One subsystem of Merdicola_sp001915925_corn_gapFilled_adapted (ParkinsonLab/Chicken_microbiome), a genome-scale metabolic model of an organism or community that the file does not name: 5 reactions and 1 gene.

1. alpha-D-Glucose 1-phosphate 1,6-phosphomutase, EC 5.4.2.2, 2.7.5.1
   Glucose-1-phosphate ⇌ D-glucose-6-phosphate  (cytosol)
   Genes: k141_767_702_2261
   KEGG R08639; MetaNetX MNXR102548

2. D-Ribose 1,5-phosphomutase, EC 5.4.2.2, 2.7.5.1
   Ribose 1-phosphate ⇌ ribose-5-phosphate  (cytosol)
   Genes: k141_767_702_2261
   MetaNetX MNXR106810

3. alpha-D-Hexose 1-phosphate 1,6-phosphomutase, EC 5.4.2.2, 2.7.5.1
   alpha-D-Hexose 1-phosphate ⇌ alpha-D-Hexose 6-phosphate  (cytosol)
   Genes: k141_767_702_2261
   KEGG R03319; MetaNetX MNXR108091

4. alpha-D-glucose 1,6-phosphomutase, EC 5.4.2.2, 2.7.5.1
   Glucose-1-phosphate ⇌ beta-D-Glucose 6-phosphate  (cytosol)
   Genes: k141_767_702_2261

5. D-Ribose 1,5-phosphomutase, EC 5.4.2.2, 2.7.5.1
   Ribose 1-phosphate ⇌ alpha-D-Ribose 5-phosphate  (cytosol)
   Genes: k141_767_702_2261

Subsystem: GDP-glucose biosynthesis